One subsystem of AUG25_reduced_model_CF_WT_P4_Bio142 (LewisLabUCSD/iCHO3K), a genome-scale metabolic model of an organism or community that the file does not name: 9 reactions and 28 genes.

reaction | equation | compartment | EC | gene rule | PMID
Core 2 acetylglucosaminyltransferase, Golgi apparatus | udp-n-acetyl-d-glucosamine + t antigen (core 1) => H+ + udp c9h11n2o12p2 + core2 g | Golgi apparatus | 2.4.1.102 | Gcnt1 or Gcnt3 or Gcnt4 | -
Core 3 beta-GlcNAc-transferase, Golgi apparatus | udp-n-acetyl-d-glucosamine + tn antigen g => H+ + udp c9h11n2o12p2 + core3 g | Golgi apparatus | 2.4.1.147 | B3gnt6 | -
Core 4 beta6-GalNAc-transferase, Golgi apparatus | udp-n-acetyl-d-glucosamine + core3 g => H+ + udp c9h11n2o12p2 + core4 g | Golgi apparatus | 2.4.1.148 | Gcnt3 | -
Core 6 beta-GlcNAc-transferase A, Golgi apparatus | udp-n-acetyl-d-glucosamine + tn antigen g => H+ + udp c9h11n2o12p2 + core6 g | Golgi apparatus | - | Gcnt1 | -
N-acetylgalactosamine 4-beta-galactosyltransferase, Golgi apparatus | udpgalactose + core6 g => H+ + udp c9h11n2o12p2 + f1alpha | Golgi apparatus | - | B4galt5 | -
GalNAc transferase, Golgi apparatus | udp-n-acetyl-d-galactosamine + protein-linked serine or threonine residue (o-glycosylation site) => H+ + udp c9h11n2o12p2 + tn antigen g | Golgi apparatus | - | Galnt6 or Galnt1 or Galnt2 or Galnt13 or Galnt8 or Galnt7 or Galnt15 or Galnt3 or Galnt9 or Galnt10 or Galnt5 or Galnt11 or Galnt12 or LOC100765247 or Galnt14 or Galnt18 or Galnt16 or Galnt17 or Galntl6 | -
N-acetylgalactosamine 3-beta-galactosyltransferase, Golgi apparatus | udpgalactose + tn antigen g => H+ + udp c9h11n2o12p2 + t antigen (core 1) | Golgi apparatus | 2.4.1.122 | C1galt1 | -
GlcNAc transferase, Golgi apparatus | udp-n-acetyl-d-glucosamine + protein-linked serine or threonine residue (o-glycosylation site) => H+ + udp c9h11n2o12p2 + bigg id not found in bigg | Golgi apparatus | - | Eogt or Ogt | -
O-GlcNAcase | h2o + bigg id not found in bigg => protein-linked serine or threonine residue (o-glycosylation site) + n-acetyl-d-glucosamine | Golgi apparatus | - | Oga | -

Subsystem: O-GLYCAN SYNTHESIS